Pathway: Metabolic pathways - Variovorax paradoxus EPS (part 5 of 9)
KEGG pathway vpe01100
Organism: Variovorax paradoxus EPS (Prokaryotes > Bacteria > Betaproteobacteria > Variovorax)
Derived from the reference map by orthology, which does not show that the pathway is active here.

[Methionine salvage pathway (module M00034, partly present)]
Alternative to steps 4-5: 5'-Methylthioadenosine <=> S-Methyl-5-thio-D-ribose 1-phosphate. 5'-Methylthioadenosine + Orthophosphate <=> Adenine + S-Methyl-5-thio-D-ribose 1-phosphate (R01402, EC 2.4.2.28). Catalysed by purine-nucleoside/S-methyl-5'-thioadenosine phosphorylase / adenosine deaminase: Varpa_3870.
6. S-Methyl-5-thio-D-ribose 1-phosphate <=> S-Methyl-5-thio-D-ribulose 1-phosphate. Reaction R04420. No gene is listed for this step.
7. S-Methyl-5-thio-D-ribulose 1-phosphate <=> 2,3-Diketo-5-methylthiopentyl-1-phosphate. Reaction R07392. No gene is listed for this step.
8. 2,3-Diketo-5-methylthiopentyl-1-phosphate <=> 2-Hydroxy-3-keto-5-methylthiopentenyl-1-phosphate. Reaction R07393. No gene is listed for this step.
9. 2-Hydroxy-3-keto-5-methylthiopentenyl-1-phosphate <=> 1,2-Dihydroxy-5-(methylthio)pent-1-en-3-one. Reaction R07394. No gene is listed for this step.
10. 1,2-Dihydroxy-5-(methylthio)pent-1-en-3-one <=> 4-Methylthio-2-oxobutanoic acid. 1,2-Dihydroxy-5-(methylthio)pent-1-en-3-one + Oxygen <=> 4-Methylthio-2-oxobutanoic acid + Formate (R07364, EC 1.13.11.54). Catalysed by 1,2-dihydroxy-3-keto-5-methylthiopentene dioxygenase: Varpa_4373.
11. 4-Methylthio-2-oxobutanoic acid <=> L-Methionine. 4-Methylthio-2-oxobutanoic acid + L-Glutamate <=> L-Methionine + 2-Oxoglutarate (R07396, EC 2.6.1.57). Catalysed by aromatic-amino-acid transaminase: Varpa_3752.

[NAD biosynthesis, tryptophan => quinolinate => NAD (module M00912, partly present)]
1. L-Tryptophan <=> L-Formylkynurenine. L-Tryptophan + Oxygen <=> L-Formylkynurenine (R00678, EC 1.13.11.11). Catalysed by tryptophan 2,3-dioxygenase: Varpa_1601.
2. L-Formylkynurenine <=> L-Kynurenine. L-Formylkynurenine + H2O <=> Formate + L-Kynurenine (R01959, EC 3.5.1.9). Catalysed by arylformamidase: Varpa_1674; arylformamidase: Varpa_1604.
3. L-Kynurenine <=> 3-Hydroxy-L-kynurenine. Reaction R01960. No gene is listed for this step.
4. 3-Hydroxy-L-kynurenine <=> 3-Hydroxyanthranilate. 3-Hydroxy-L-kynurenine + H2O <=> 3-Hydroxyanthranilate + L-Alanine (R02668, EC 3.7.1.3). Catalysed by kynureninase: Varpa_1603.
5. 3-Hydroxyanthranilate <=> 2-Amino-3-carboxymuconate semialdehyde. Reaction R02665. No gene is listed for this step.
6. 2-Amino-3-carboxymuconate semialdehyde <=> Quinolinate. Quinolinate + H2O <=> 2-Amino-3-carboxymuconate semialdehyde (R04293). Non-enzymatic.
7. Quinolinate <=> Nicotinate D-ribonucleotide. Reaction R03348 (Varpa_4765), as in step 3 of module M00115.
8. Nicotinate D-ribonucleotide <=> Deamino-NAD+. Reaction R03005 (Varpa_2710, Varpa_5680), as in step 4 of module M00115.
9. Deamino-NAD+ <=> NAD+. Reaction R00189 (Varpa_0737), as in step 5 of module M00115. Alternatively: Reaction R00257 (Varpa_2543), as in step 5 of module M00115.

[De novo pyrimidine biosynthesis, glutamine (+ PRPP) => UMP (module M00051, partly present)]
1. L-Glutamine <=> Carbamoyl phosphate. 2 ATP + L-Glutamine + HCO3- + H2O <=> 2 ADP + Orthophosphate + L-Glutamate + Carbamoyl phosphate (R00575, EC 6.3.5.5). Catalysed by carbamoyl-phosphate synthase large subunit: Varpa_3310; carbamoyl-phosphate synthase small subunit: Varpa_3311.
2. Carbamoyl phosphate <=> N-Carbamoyl-L-aspartate. Carbamoyl phosphate + L-Aspartate <=> Orthophosphate + N-Carbamoyl-L-aspartate (R01397, EC 2.1.3.2). Catalysed by aspartate carbamoyltransferase catalytic subunit: Varpa_1418, Varpa_5218.
3. N-Carbamoyl-L-aspartate <=> (S)-Dihydroorotate. (S)-Dihydroorotate + H2O <=> N-Carbamoyl-L-aspartate (R01993, EC 3.5.2.3). Catalysed by dihydroorotase: Varpa_0896, Varpa_5217.
4. (S)-Dihydroorotate <=> Orotate. (S)-Dihydroorotate + Quinone <=> Orotate + Hydroquinone (R01868, EC 1.3.5.2). Catalysed by dihydroorotate dehydrogenase: Varpa_3737.
5. Orotate + 5-Phospho-alpha-D-ribose 1-diphosphate <=> Orotidine 5'-phosphate. Orotidine 5'-phosphate + Diphosphate <=> Orotate + 5-Phospho-alpha-D-ribose 1-diphosphate (R01870, EC 2.4.2.10). Catalysed by orotate phosphoribosyltransferase: Varpa_0288.
6. Orotidine 5'-phosphate <=> UMP. Orotidine 5'-phosphate <=> UMP + CO2 (R00965, EC 4.1.1.23). Catalysed by orotidine-5'-phosphate decarboxylase: Varpa_5801.

[Leucine degradation, leucine => acetoacetate + acetyl-CoA (module M00036, partly present)]
1. L-Leucine <=> 4-Methyl-2-oxopentanoate. L-Leucine + 2-Oxoglutarate <=> 4-Methyl-2-oxopentanoate + L-Glutamate (R01090, EC 2.6.1.42). Catalysed by branched-chain amino acid aminotransferase: Varpa_0259.
2. 4-Methyl-2-oxopentanoate + Enzyme N6-(lipoyl)lysine => [Dihydrolipoyllysine-residue (2-methylpropanoyl)transferase] S-(3-methylbutanoyl)dihydrolipoyllysine. Reaction R07601 then R07602. No gene is listed for this step.
3. [Dihydrolipoyllysine-residue (2-methylpropanoyl)transferase] S-(3-methylbutanoyl)dihydrolipoyllysine <=> 3-Methylbutanoyl-CoA + Enzyme N6-(dihydrolipoyl)lysine. Reaction R04097. No gene is listed for this step.
4. Enzyme N6-(dihydrolipoyl)lysine <=> Enzyme N6-(lipoyl)lysine. Reaction R07618 (Varpa_3717, Varpa_3727), as in step 6 of module M00009.
5. From the product of step 3: 3-Methylbutanoyl-CoA <=> 3-Methylcrotonyl-CoA. 3-Methylbutanoyl-CoA + FAD <=> 3-Methylcrotonyl-CoA + FADH2 (R04095, EC 1.3.8.4, 1.3.8.7). Catalysed by acyl-CoA dehydrogenase: Varpa_0339, Varpa_1409, Varpa_3299, Varpa_4924, Varpa_5347, Varpa_5751; isovaleryl-CoA dehydrogenase: Varpa_5360.
6. 3-Methylcrotonyl-CoA <=> 3-Methylglutaconyl-CoA. ATP + 3-Methylcrotonyl-CoA + HCO3- <=> ADP + Orthophosphate + 3-Methylglutaconyl-CoA (R04138, EC 6.4.1.4). Catalysed by 3-methylcrotonyl-CoA carboxylase alpha subunit: Varpa_5355; 3-methylcrotonyl-CoA carboxylase beta subunit: Varpa_5358.
7. 3-Methylglutaconyl-CoA <=> (S)-3-Hydroxy-3-methylglutaryl-CoA. (S)-3-Hydroxy-3-methylglutaryl-CoA <=> 3-Methylglutaconyl-CoA + H2O (R02085, EC 4.2.1.18). Catalysed by methylglutaconyl-CoA hydratase: Varpa_5357.
8. (S)-3-Hydroxy-3-methylglutaryl-CoA <=> Acetoacetate. (S)-3-Hydroxy-3-methylglutaryl-CoA <=> Acetyl-CoA + Acetoacetate (R01360, EC 4.1.3.4). Catalysed by hydroxymethylglutaryl-CoA lyase: Varpa_0474, Varpa_1929, Varpa_2452, Varpa_5339.

[Ubiquinone biosynthesis, prokaryotes, chorismate (+ polyprenyl-PP) => ubiquinol (module M00117, partly present)]
1. Chorismate <=> 4-Hydroxybenzoate. 4-Hydroxybenzoate + Pyruvate <=> Chorismate (R01302, EC 4.1.3.40). Catalysed by chorismate lyase / 3-hydroxybenzoate synthase: Varpa_2705.
2. 4-Hydroxybenzoate + all-trans-Polyprenyl diphosphate <=> 4-Hydroxy-3-polyprenylbenzoate. all-trans-Polyprenyl diphosphate + 4-Hydroxybenzoate <=> 4-Hydroxy-3-polyprenylbenzoate + Diphosphate (R05000, EC 2.5.1.39). Catalysed by 4-hydroxybenzoate polyprenyltransferase: Varpa_5776.
3. 4-Hydroxy-3-polyprenylbenzoate <=> 2-Polyprenylphenol. Reaction R04985. No gene is listed for this step.
4. 2-Polyprenylphenol <=> 2-Polyprenyl-6-hydroxyphenol. Reaction R08768. No gene is listed for this step.
5. 2-Polyprenyl-6-hydroxyphenol <=> 2-Polyprenyl-6-methoxyphenol. 2-Polyprenyl-6-hydroxyphenol + S-Adenosyl-L-methionine <=> 2-Polyprenyl-6-methoxyphenol + S-Adenosyl-L-homocysteine (R08769, EC 2.1.1.222). Catalysed by 2-polyprenyl-6-hydroxyphenyl methylase / 3-demethylubiquinone-9 3-methyltransferase: Varpa_1784.
6. 2-Polyprenyl-6-methoxyphenol <=> 2-Methoxy-6-all-trans-polyprenyl-1,4-benzoquinol. Reaction R12658. No gene is listed for this step.
7. 2-Methoxy-6-all-trans-polyprenyl-1,4-benzoquinol <=> 5-Methoxy-2-methyl-3-(all-trans-polyprenyl)benzene-1,4-diol. S-Adenosyl-L-methionine + 2-Methoxy-6-all-trans-polyprenyl-1,4-benzoquinol <=> S-Adenosyl-L-homocysteine + 5-Methoxy-2-methyl-3-(all-trans-polyprenyl)benzene-1,4-diol (R09737, EC 2.1.1.201). Catalysed by demethylmenaquinone methyltransferase / 2-methoxy-6-polyprenyl-1,4-benzoquinol methylase: Varpa_2706, Varpa_4799.
8. 5-Methoxy-2-methyl-3-(all-trans-polyprenyl)benzene-1,4-diol <=> 3-Demethylubiquinol. 5-Methoxy-2-methyl-3-(all-trans-polyprenyl)benzene-1,4-diol + Reduced acceptor + Oxygen <=> 3-Demethylubiquinol + Acceptor + H2O (R12067, EC 1.14.99.60). Catalysed by 3-demethoxyubiquinol 3-hydroxylase: Varpa_1170, Varpa_2627.
9. 3-Demethylubiquinol <=> Ubiquinol. S-Adenosyl-L-methionine + 3-Demethylubiquinol <=> S-Adenosyl-L-homocysteine + Ubiquinol (R12657, EC 2.1.1.64). Catalysed by 2-polyprenyl-6-hydroxyphenyl methylase / 3-demethylubiquinone-9 3-methyltransferase: Varpa_1784.

[Thiamine biosynthesis, prokaryotes, AIR (+ DXP/glycine) => TMP/TPP (module M00895, partly present)]
1. Sulfur-carrier protein <=> Adenylyl-[sulfur-carrier protein]. Reaction R07459. No gene is listed for this step.
2. Adenylyl-[sulfur-carrier protein] <=> Thiocarboxy-[sulfur-carrier protein]. Reaction R07461. No gene is listed for this step.
3. New starting compound: Glycine <=> Iminoglycine. Glycine + Oxygen <=> Iminoglycine + Hydrogen peroxide (R07463, EC 1.4.3.19). Catalysed by glycine oxidase: Varpa_2605.
4. 1-Deoxy-D-xylulose 5-phosphate + Iminoglycine + Thiocarboxy-[sulfur-carrier protein] <=> 2-[(2R,5Z)-2-Carboxy-4-methylthiazol-5(2H)-ylidene]ethyl phosphate. 1-Deoxy-D-xylulose 5-phosphate + Iminoglycine + Thiocarboxy-[sulfur-carrier protein] <=> 2-[(2R,5Z)-2-Carboxy-4-methylthiazol-5(2H)-ylidene]ethyl phosphate + Sulfur-carrier protein + 2 H2O (R10247, EC 2.8.1.10). Catalysed by thiazole synthase: Varpa_2603.
5. 2-[(2R,5Z)-2-Carboxy-4-methylthiazol-5(2H)-ylidene]ethyl phosphate <=> 2-(2-Carboxy-4-methylthiazol-5-yl)ethyl phosphate. Reaction R09977. No gene is listed for this step.
6. New starting compound: Aminoimidazole ribotide <=> 4-Amino-2-methyl-5-(phosphooxymethyl)pyrimidine. Aminoimidazole ribotide + S-Adenosyl-L-methionine <=> 4-Amino-2-methyl-5-(phosphooxymethyl)pyrimidine + 5'-Deoxyadenosine + L-Methionine + Formate + CO (R03472, EC 4.1.99.17). Catalysed by phosphomethylpyrimidine synthase: Varpa_5365.
7. 4-Amino-2-methyl-5-(phosphooxymethyl)pyrimidine <=> 4-Amino-5-hydroxymethyl-2-methylpyrimidine diphosphate. ATP + 4-Amino-2-methyl-5-(phosphooxymethyl)pyrimidine <=> ADP + 4-Amino-5-hydroxymethyl-2-methylpyrimidine diphosphate (R04509, EC 2.7.4.7). Catalysed by hydroxymethylpyrimidine/phosphomethylpyrimidine kinase: Varpa_2606, Varpa_5229.
8. 4-Amino-5-hydroxymethyl-2-methylpyrimidine diphosphate + 2-(2-Carboxy-4-methylthiazol-5-yl)ethyl phosphate <=> Thiamin monophosphate. 4-Amino-5-hydroxymethyl-2-methylpyrimidine diphosphate + 2-(2-Carboxy-4-methylthiazol-5-yl)ethyl phosphate <=> Thiamin monophosphate + Diphosphate + CO2 (R10712, EC 2.5.1.3). Catalysed by thiamine-phosphate pyrophosphorylase: Varpa_2602.
9. Thiamin monophosphate <=> Thiamin diphosphate. ATP + Thiamin monophosphate <=> ADP + Thiamin diphosphate (R00617, EC 2.7.4.16). Catalysed by thiamine-monophosphate kinase: Varpa_0523.

[Pyridoxal phosphate biosynthesis, erythrose-4P => pyridoxal-P (module M00124, partly present)]
1. D-Erythrose 4-phosphate <=> 4-Phospho-D-erythronate. Reaction R01825. No gene is listed for this step.
2. 4-Phospho-D-erythronate <=> 2-Oxo-3-hydroxy-4-phosphobutanoate. Reaction R04210. No gene is listed for this step.
3. 2-Oxo-3-hydroxy-4-phosphobutanoate <=> O-Phospho-4-hydroxy-L-threonine. O-Phospho-4-hydroxy-L-threonine + 2-Oxoglutarate <=> 2-Oxo-3-hydroxy-4-phosphobutanoate + L-Glutamate (R05085, EC 2.6.1.52). Catalysed by phosphoserine aminotransferase: Varpa_1780.
4. O-Phospho-4-hydroxy-L-threonine <=> 2-Amino-3-oxo-4-phosphonooxybutyrate. O-Phospho-4-hydroxy-L-threonine + NAD+ <=> 2-Amino-3-oxo-4-phosphonooxybutyrate + NADH + H+ (R05681, EC 1.1.1.262). Catalysed by 4-hydroxythreonine-4-phosphate dehydrogenase: Varpa_1188, Varpa_1274.
5. 2-Amino-3-oxo-4-phosphonooxybutyrate <=> 3-Amino-2-oxopropyl phosphate. 2-Amino-3-oxo-4-phosphonooxybutyrate <=> 3-Amino-2-oxopropyl phosphate + CO2 (R07406, EC 1.1.1.262). Catalysed by 4-hydroxythreonine-4-phosphate dehydrogenase: Varpa_1188, Varpa_1274.
6. 3-Amino-2-oxopropyl phosphate <=> Pyridoxine phosphate. 3-Amino-2-oxopropyl phosphate + 1-Deoxy-D-xylulose 5-phosphate <=> Pyridoxine phosphate + Orthophosphate + 2 H2O (R05838, EC 2.6.99.2). Catalysed by pyridoxine 5-phosphate synthase: Varpa_1546.
7. Pyridoxine phosphate <=> Pyridoxal phosphate. Pyridoxine phosphate + Oxygen <=> Hydrogen peroxide + Pyridoxal phosphate (R00278, EC 1.4.3.5). Catalysed by pyridoxamine 5'-phosphate oxidase: Varpa_4289.

[Pantothenate biosynthesis, valine/L-aspartate => pantothenate (module M00119, partly present)]
1. L-Valine <=> 3-Methyl-2-oxobutanoic acid. Reaction R01214 (Varpa_0259), as in step 5 of module M00019.
2. 3-Methyl-2-oxobutanoic acid <=> 2-Dehydropantoate. 5,10-Methylenetetrahydrofolate + 3-Methyl-2-oxobutanoic acid + H2O <=> Tetrahydrofolate + 2-Dehydropantoate (R01226, EC 2.1.2.11). Catalysed by 3-methyl-2-oxobutanoate hydroxymethyltransferase: Varpa_4760.
3. 2-Dehydropantoate <=> (R)-Pantoate. (R)-Pantoate + NADP+ <=> 2-Dehydropantoate + NADPH + H+ (R02472, EC 1.1.1.169). Catalysed by 2-dehydropantoate 2-reductase: Varpa_0237, Varpa_2689, Varpa_3598, Varpa_5193, Varpa_5637.
4. New starting compound: L-Aspartate <=> beta-Alanine. Reaction R00489. No gene is listed for this step.
5. (R)-Pantoate + beta-Alanine <=> Pantothenate. ATP + (R)-Pantoate + beta-Alanine <=> AMP + Diphosphate + Pantothenate (R02473, EC 6.3.2.1). Catalysed by pantoate--beta-alanine ligase: Varpa_4761.

[Homoprotocatechuate degradation, homoprotocatechuate => 2-oxohept-3-enedioate (module M00533, partly present)]
1. 3,4-Dihydroxyphenylacetate <=> 2-Hydroxy-5-carboxymethylmuconate semialdehyde. Reaction R03303. No gene is listed for this step.
2. 2-Hydroxy-5-carboxymethylmuconate semialdehyde <=> 5-Carboxymethyl-2-hydroxymuconate. 2-Hydroxy-5-carboxymethylmuconate semialdehyde + NAD+ + H2O <=> 5-Carboxymethyl-2-hydroxymuconate + NADH + H+ (R04418, EC 1.2.1.60). Catalysed by 5-carboxymethyl-2-hydroxymuconic-semialdehyde dehydrogenase: Varpa_0247.
3. 5-Carboxymethyl-2-hydroxymuconate <=> 5-Carboxy-2-oxohept-3-enedioate (R04379, EC 5.3.3.10). Catalysed by 5-carboxymethyl-2-hydroxymuconate isomerase: Varpa_0243.
4. 5-Carboxy-2-oxohept-3-enedioate <=> 2-Hydroxyhepta-2,4-dienedioate. 5-Carboxy-2-oxohept-3-enedioate <=> 2-Hydroxyhepta-2,4-dienedioate + CO2 (R04380, EC 4.1.1.68). Catalysed by 5-oxopent-3-ene-1,2,5-tricarboxylate decarboxylase / 2-hydroxyhepta-2,4-diene-1,7-dioate isomerase: Varpa_0249, Varpa_0250.
5. 2-Hydroxyhepta-2,4-dienedioate <=> 2-Oxohept-3-enedioate. 2-Oxohept-3-enedioate <=> 2-Hydroxyhepta-2,4-dienedioate (R04134, EC 5.3.3.-). Catalysed by 5-oxopent-3-ene-1,2,5-tricarboxylate decarboxylase / 2-hydroxyhepta-2,4-diene-1,7-dioate isomerase: Varpa_0249, Varpa_0250.

[Purine degradation, xanthine => urea (module M00546, partly present)]
1. Xanthine <=> Urate. Reaction R02103 (Varpa_4708, Varpa_4707, Varpa_4514, Varpa_4513, Varpa_4706), as in step 7 of module M00958.
2. Urate <=> 5-Hydroxyisourate. Urate + NADH + H+ + Oxygen <=> 5-Hydroxyisourate + NAD+ + H2O (R09514, EC 1.14.13.113). Catalysed by FAD-dependent urate hydroxylase: Varpa_0445.
3. 5-Hydroxyisourate <=> 5-Hydroxy-2-oxo-4-ureido-2,5-dihydro-1H-imidazole-5-carboxylate. 5-Hydroxyisourate + H2O <=> 5-Hydroxy-2-oxo-4-ureido-2,5-dihydro-1H-imidazole-5-carboxylate (R06601, EC 3.5.2.17). Catalysed by 5-hydroxyisourate hydrolase: Varpa_4538.
4. 5-Hydroxy-2-oxo-4-ureido-2,5-dihydro-1H-imidazole-5-carboxylate <=> (S)-Allantoin. Reaction R06604. No gene is listed for this step.
5. (S)-Allantoin <=> Allantoate. (S)-Allantoin + H2O <=> Allantoate (R02425, EC 3.5.2.5). Catalysed by allantoinase: Varpa_4540.
6. Allantoate <=> Urea. Reaction R02422. No gene is listed for this step.

[Galactonate degradation, De Ley-Doudoroff pathway, galactonate => glycerate-3P (module M00552, partly present)]
1. D-Galactonate <=> 2-Dehydro-3-deoxy-D-galactonate. Reaction R03033. No gene is listed for this step.
2. 2-Dehydro-3-deoxy-D-galactonate <=> 2-Dehydro-3-deoxy-6-phospho-D-galactonate. ATP + 2-Dehydro-3-deoxy-D-galactonate <=> ADP + 2-Dehydro-3-deoxy-6-phospho-D-galactonate (R03387, EC 2.7.1.58). Catalysed by 2-dehydro-3-deoxygalactonokinase: Varpa_4264.
3. 2-Dehydro-3-deoxy-6-phospho-D-galactonate <=> D-Glyceraldehyde 3-phosphate. 2-Dehydro-3-deoxy-6-phospho-D-galactonate <=> Pyruvate + D-Glyceraldehyde 3-phosphate (R01064, EC 4.1.2.21). Catalysed by 2-dehydro-3-deoxyphosphogalactonate aldolase: Varpa_4265.
4. D-Glyceraldehyde 3-phosphate <=> 3-Phospho-D-glyceroyl phosphate. Reaction R01061 (Varpa_5973), as in step 3 of module M00165.
5. 3-Phospho-D-glyceroyl phosphate <=> 3-Phospho-D-glycerate. Reaction R01512 (Varpa_5822), as in step 2 of module M00165.

[Ketone body biosynthesis, acetyl-CoA => acetoacetate/3-hydroxybutyrate/acetone (module M00088, partly present)]
1. Acetyl-CoA <=> Acetoacetyl-CoA. Reaction R00238 (Varpa_0733, Varpa_0879, Varpa_2110, Varpa_3184, Varpa_3867, Varpa_5266, Varpa_5373, Varpa_0839, Varpa_2149), as in step 28 of module M00087.
2. Acetoacetyl-CoA + Acetyl-CoA <=> (S)-3-Hydroxy-3-methylglutaryl-CoA. Reaction R01978. No gene is listed for this step.
3. (S)-3-Hydroxy-3-methylglutaryl-CoA <=> Acetoacetate + Acetyl-CoA. Reaction R01360 (Varpa_0474, Varpa_1929, Varpa_2452, Varpa_5339), as in step 8 of module M00036.
4. Acetoacetate <=> (R)-3-Hydroxybutanoate. (R)-3-Hydroxybutanoate + NAD+ <=> Acetoacetate + NADH + H+ (R01361, EC 1.1.1.30). Catalysed by 3-hydroxybutyrate dehydrogenase: Varpa_3338, Varpa_3666.
5. From the product of step 3: Acetoacetate <=> Acetone. Acetoacetate <=> Acetone + CO2 (R01366, EC 4.1.1.4). Catalysed by acetoacetate decarboxylase: Varpa_3667.

[Hydroxyproline degradation, trans-4-hydroxy-L-proline => 2-oxoglutarate (module M00948, partly present)]
1. Hydroxyproline <=> cis-4-Hydroxy-D-proline (R03296, EC 5.1.1.8). Catalysed by 4-hydroxyproline epimerase: Varpa_5949.
2. cis-4-Hydroxy-D-proline <=> 1-Pyrroline-4-hydroxy-2-carboxylate. cis-4-Hydroxy-D-proline + Acceptor <=> 1-Pyrroline-4-hydroxy-2-carboxylate + Reduced acceptor (R11428, EC 1.5.99.-). Catalysed by D-hydroxyproline dehydrogenase subunit beta: Varpa_5948; D-hydroxyproline dehydrogenase subunit alpha: Varpa_5946; D-hydroxyproline dehydrogenase subunit gamma: Varpa_5947.
3. 1-Pyrroline-4-hydroxy-2-carboxylate <=> 2,5-Dioxopentanoate. 1-Pyrroline-4-hydroxy-2-carboxylate + H2O <=> 2,5-Dioxopentanoate + Ammonia (R02280, EC 3.5.4.22). Catalysed by 1-pyrroline-4-hydroxy-2-carboxylate deaminase: Varpa_5951.
4. 2,5-Dioxopentanoate <=> 2-Oxoglutarate. 2,5-Dioxopentanoate + NADP+ + H2O <=> 2-Oxoglutarate + NADPH + H+ (R00264, EC 1.2.1.3). Catalysed by aldehyde dehydrogenase (NAD+): Varpa_0617, Varpa_1084, Varpa_2524, Varpa_4339.

[UDP-ManNAc3NAcA biosynthesis, UDP-GlcNAc => UDP-ManNAc3NAcA (module M01035, partly present)]
1. UDP-N-acetyl-alpha-D-glucosamine <=> UDP-N-acetyl-2-amino-2-deoxy-D-glucuronate. UDP-N-acetyl-alpha-D-glucosamine + 2 NAD+ + H2O <=> UDP-N-acetyl-2-amino-2-deoxy-D-glucuronate + 2 NADH + 2 H+ (R00421, EC 1.1.1.136). Catalysed by UDP-N-acetyl-D-glucosamine/UDP-N-acetyl-D-galactosamine dehydrogenase: Varpa_4689.
2. UDP-N-acetyl-2-amino-2-deoxy-D-glucuronate <=> UDP-2-acetamido-2-deoxy-alpha-D-ribo-hex-3-uluronate. UDP-N-acetyl-2-amino-2-deoxy-D-glucuronate + NAD+ <=> UDP-2-acetamido-2-deoxy-alpha-D-ribo-hex-3-uluronate + NADH + H+ (R10140, EC 1.1.1.335). Catalysed by UDP-N-acetyl-2-amino-2-deoxyglucuronate dehydrogenase: Varpa_4688.
3. UDP-2-acetamido-2-deoxy-alpha-D-ribo-hex-3-uluronate <=> UDP-2-acetamido-3-amino-2,3-dideoxy-alpha-D-glucuronate. UDP-2-acetamido-2-deoxy-alpha-D-ribo-hex-3-uluronate + L-Glutamate <=> UDP-2-acetamido-3-amino-2,3-dideoxy-alpha-D-glucuronate + 2-Oxoglutarate (R10141, EC 2.6.1.98). Catalysed by UDP-2-acetamido-2-deoxy-ribo-hexuluronate aminotransferase: Varpa_4686.
4. UDP-2-acetamido-3-amino-2,3-dideoxy-alpha-D-glucuronate <=> UDP-2,3-diacetamido-2,3-dideoxy-alpha-D-glucuronate. Acetyl-CoA + UDP-2-acetamido-3-amino-2,3-dideoxy-alpha-D-glucuronate <=> CoA + UDP-2,3-diacetamido-2,3-dideoxy-alpha-D-glucuronate (R10100, EC 2.3.1.201). Catalysed by UDP-2-acetamido-3-amino-2,3-dideoxy-glucuronate N-acetyltransferase: Varpa_4687.
5. UDP-2,3-diacetamido-2,3-dideoxy-alpha-D-glucuronate <=> UDP-2,3-diacetamido-2,3-dideoxy-alpha-D-mannuronate. Reaction R09600. No gene is listed for this step.

[GABA (gamma-Aminobutyrate) shunt (module M00027, partly present)]
1. L-Glutamate <=> 4-Aminobutanoate. Reaction R00261. No gene is listed for this step.
2. 4-Aminobutanoate <=> Succinate semialdehyde. 4-Aminobutanoate + Pyruvate <=> Succinate semialdehyde + L-Alanine (R10178, EC 2.6.1.96). Catalysed by 4-aminobutyrate---pyruvate transaminase: Varpa_0605.
3. Succinate semialdehyde <=> Succinate. Succinate semialdehyde + NAD+ + H2O <=> Succinate + NADH + H+ (R00713, EC 1.2.1.16). Catalysed by succinate-semialdehyde dehydrogenase / glutarate-semialdehyde dehydrogenase: Varpa_0615, Varpa_4533. Alternatively: Succinate semialdehyde + NADP+ + H2O <=> Succinate + NADPH + H+ (R00714, EC 1.2.1.16, 1.2.1.79). Catalysed by succinate-semialdehyde dehydrogenase / glutarate-semialdehyde dehydrogenase: Varpa_0615, Varpa_4533.

[C1-unit interconversion, prokaryotes (module M00140, partly present)]
1. Tetrahydrofolate <=> 5,10-Methylenetetrahydrofolate. Reaction R00945 (Varpa_3514), as in step 6 of module M00532.
2. 5,10-Methylenetetrahydrofolate <=> 5,10-Methenyltetrahydrofolate. 5,10-Methylenetetrahydrofolate + NADP+ <=> 5,10-Methenyltetrahydrofolate + NADPH (R01220, EC 1.5.1.5). Catalysed by methylenetetrahydrofolate dehydrogenase (NADP+) / methenyltetrahydrofolate cyclohydrolase: Varpa_3733.
3. 5,10-Methenyltetrahydrofolate <=> 10-Formyltetrahydrofolate. 5,10-Methenyltetrahydrofolate + H2O <=> 10-Formyltetrahydrofolate + H+ (R01655, EC 3.5.4.9). Catalysed by methylenetetrahydrofolate dehydrogenase (NADP+) / methenyltetrahydrofolate cyclohydrolase: Varpa_3733.
4. 10-Formyltetrahydrofolate <=> Tetrahydrofolate. Reaction R00943. No gene is listed for this step.

[Isoleucine biosynthesis, pyruvate => 2-oxobutanoate (module M00535, partly present)]
1. Pyruvate <=> (R)-2-Methylmalate. Reaction R07399. No gene is listed for this step.
2. (R)-2-Methylmalate <=> 2-Methylmaleate. (R)-2-Methylmalate <=> 2-Methylmaleate + H2O (R03896, EC 4.2.1.35). Catalysed by 3-isopropylmalate/(R)-2-methylmalate dehydratase large subunit: Varpa_0822, Varpa_1567, Varpa_4885; 3-isopropylmalate/(R)-2-methylmalate dehydratase small subunit: Varpa_0823, Varpa_1566, Varpa_4884.
3. 2-Methylmaleate <=> D-erythro-3-Methylmalate. 2-Methylmaleate + H2O <=> D-erythro-3-Methylmalate (R03898, EC 4.2.1.35). Catalysed by 3-isopropylmalate/(R)-2-methylmalate dehydratase large subunit: Varpa_0822, Varpa_1567, Varpa_4885; 3-isopropylmalate/(R)-2-methylmalate dehydratase small subunit: Varpa_0823, Varpa_1566, Varpa_4884.
4. D-erythro-3-Methylmalate <=> 2-Oxobutanoate. 2-Oxobutanoate + CO2 + NADH + H+ <=> D-erythro-3-Methylmalate + NAD+ (R00994, EC 1.1.1.85). Catalysed by 3-isopropylmalate dehydrogenase: Varpa_1565, Varpa_4883.

[Thiamine salvage pathway, HMP/HET => TMP (module M00899, partly present)]
1. 5-(2-Hydroxyethyl)-4-methylthiazole <=> 4-Methyl-5-(2-phosphooxyethyl)thiazole. Reaction R04448. No gene is listed for this step.
2. New starting compound: 4-Amino-5-hydroxymethyl-2-methylpyrimidine <=> 4-Amino-2-methyl-5-(phosphooxymethyl)pyrimidine. ATP + 4-Amino-5-hydroxymethyl-2-methylpyrimidine <=> ADP + 4-Amino-2-methyl-5-(phosphooxymethyl)pyrimidine (R03471, EC 2.7.1.49). Catalysed by hydroxymethylpyrimidine/phosphomethylpyrimidine kinase: Varpa_2606, Varpa_5229.
3. 4-Amino-2-methyl-5-(phosphooxymethyl)pyrimidine <=> 4-Amino-5-hydroxymethyl-2-methylpyrimidine diphosphate. Reaction R04509 (Varpa_2606, Varpa_5229), as in step 7 of module M00895.
4. 4-Amino-5-hydroxymethyl-2-methylpyrimidine diphosphate + 4-Methyl-5-(2-phosphooxyethyl)thiazole <=> Thiamin monophosphate. 4-Amino-5-hydroxymethyl-2-methylpyrimidine diphosphate + 4-Methyl-5-(2-phosphooxyethyl)thiazole <=> Diphosphate + Thiamin monophosphate (R03223, EC 2.5.1.3). Catalysed by thiamine-phosphate pyrophosphorylase: Varpa_2602.

[Dimethylsulfoniopropionate (DMSP) degradation, demethylation pathway, DMSP => methanethiol (module M00990, partly present)]
1. S,S-Dimethyl-beta-propiothetin <=> 3-(Methylthio)propanoate. Reaction R10333. No gene is listed for this step.
2. 3-(Methylthio)propanoate <=> 3-(Methylthio)propanoyl-CoA. ATP + 3-(Methylthio)propanoate + CoA <=> AMP + Diphosphate + 3-(Methylthio)propanoyl-CoA (R10820, EC 6.2.1.44). Catalysed by 3-(methylthio)propionyl---CoA ligase: Varpa_3193, Varpa_3641, Varpa_5261.
3. 3-(Methylthio)propanoyl-CoA <=> 3-(Methylthio)acryloyl-CoA. 3-(Methylthio)propanoyl-CoA + Acceptor <=> 3-(Methylthio)acryloyl-CoA + Reduced acceptor (R11130, EC 1.3.99.41). Catalysed by 3-(methylsulfanyl)propanoyl-CoA dehydrogenase: Varpa_0835, Varpa_2248.
4. 3-(Methylthio)acryloyl-CoA <=> Methanethiol + Acetaldehyde. 3-(Methylthio)acryloyl-CoA + 2 H2O <=> Acetaldehyde + Methanethiol + CoA + CO2 (R10936, EC 4.2.1.155). Catalysed by (methylthio)acryloyl-CoA hydratase: Varpa_5065.

[C10-C20 isoprenoid biosynthesis, bacteria (module M00364, partly present)]
1. Dimethylallyl diphosphate + Isopentenyl diphosphate <=> Geranyl diphosphate. Dimethylallyl diphosphate + Isopentenyl diphosphate <=> Diphosphate + Geranyl diphosphate (R01658, EC 2.5.1.1). Catalysed by farnesyl diphosphate synthase: Varpa_1725.
2. Geranyl diphosphate + Isopentenyl diphosphate <=> trans,trans-Farnesyl diphosphate. Geranyl diphosphate + Isopentenyl diphosphate <=> Diphosphate + trans,trans-Farnesyl diphosphate (R02003, EC 2.5.1.10). Catalysed by farnesyl diphosphate synthase: Varpa_1725.
3. trans,trans-Farnesyl diphosphate + Isopentenyl diphosphate <=> Geranylgeranyl diphosphate. Reaction R02061. No gene is listed for this step.

[Acylglycerol degradation (module M00098, partly present)]
1. Triacylglycerol <=> 1,2-Diacyl-sn-glycerol. Triacylglycerol + H2O <=> 1,2-Diacyl-sn-glycerol + Fatty acid (R02250, EC 3.1.1.3). Catalysed by triacylglycerol lipase: Varpa_0199, Varpa_1373.
2. 1,2-Diacyl-sn-glycerol <=> 1-Acylglycerol. 1,2-Diacyl-sn-glycerol + H2O <=> 1-Acylglycerol + Fatty acid (R02687, EC 3.1.1.3). Catalysed by triacylglycerol lipase: Varpa_0199, Varpa_1373.
3. 1-Acylglycerol <=> Glycerol. Reaction R01351. No gene is listed for this step.

[Propanoyl-CoA metabolism, propanoyl-CoA => succinyl-CoA (module M00741, partly present)]
1. Propanoyl-CoA <=> (S)-Methylmalonyl-CoA. ATP + Propanoyl-CoA + HCO3- <=> ADP + Orthophosphate + (S)-Methylmalonyl-CoA (R01859, EC 6.4.1.3). Catalysed by propionyl-CoA carboxylase alpha subunit: Varpa_3760; propionyl-CoA carboxylase beta subunit: Varpa_3761; acetyl-CoA/propionyl-CoA/long-chain acyl-CoA carboxylase, biotin carboxylase, biotin carboxyl carrier protein: Varpa_0701.
2. (S)-Methylmalonyl-CoA <=> (R)-Methylmalonyl-CoA. Reaction R02765. No gene is listed for this step.
3. (R)-Methylmalonyl-CoA <=> Succinyl-CoA (R00833, EC 5.4.99.2). Catalysed by methylmalonyl-CoA mutase: Varpa_3765.

[Catechol ortho-cleavage, catechol => 3-oxoadipate (module M00568, partly present)]
1. Catechol <=> cis,cis-Muconate. Reaction R00817. No gene is listed for this step.
2. cis,cis-Muconate <=> (S)-5-Oxo-2,5-dihydrofuran-2-acetate. Reaction R06989. No gene is listed for this step.
3. (S)-5-Oxo-2,5-dihydrofuran-2-acetate <=> 2-Oxo-2,3-dihydrofuran-5-acetate (R06990, EC 5.3.3.4). Catalysed by muconolactone D-isomerase: Varpa_0930.
4. 2-Oxo-2,3-dihydrofuran-5-acetate <=> 3-Oxoadipate. 2-Oxo-2,3-dihydrofuran-5-acetate + H2O <=> 3-Oxoadipate (R02991, EC 3.1.1.24). Catalysed by 3-oxoadipate enol-lactonase: Varpa_2298.

[GDP-DDmanHep biosynthesis, sedoheptulose-7P => GDP-DDmanHep (module M01028, partly present)]
1. Sedoheptulose 7-phosphate <=> D-glycero-alpha-D-manno-Heptose 7-phosphate (R09769, EC 5.3.1.28). Catalysed by D-sedoheptulose 7-phosphate isomerase: Varpa_5478.
2. D-glycero-alpha-D-manno-Heptose 7-phosphate <=> D-glycero-alpha-D-manno-Heptose 1,7-bisphosphate. Reaction R09770. No gene is listed for this step.
3. D-glycero-alpha-D-manno-Heptose 1,7-bisphosphate <=> D-glycero-alpha-D-manno-Heptose 1-phosphate. D-glycero-alpha-D-manno-Heptose 1,7-bisphosphate + H2O <=> D-glycero-alpha-D-manno-Heptose 1-phosphate + Orthophosphate (R09771, EC 3.1.3.83). Catalysed by D-glycero-D-manno-heptose 1,7-bisphosphate phosphatase: Varpa_5390.
4. D-glycero-alpha-D-manno-Heptose 1-phosphate <=> GDP-D-glycero-alpha-D-manno-heptose. Reaction R09772. No gene is listed for this step.

[UDP-Xyl/L-Ara biosynthesis, UDP-Glc => UDP-Xyl => UDP-L-Ala (module M00997, partly present)]
1. UDP-glucose <=> UDP-glucuronate. UDP-glucose + H2O + 2 NAD+ <=> UDP-glucuronate + 2 NADH + 2 H+ (R00286, EC 1.1.1.22). Catalysed by UDPglucose 6-dehydrogenase: Varpa_3050, Varpa_5657.
2. UDP-glucuronate <=> UDP-D-xylose. UDP-glucuronate <=> UDP-D-xylose + CO2 (R01384, EC 4.1.1.35). Catalysed by UDP-glucuronate decarboxylase: Varpa_3051.
3. UDP-D-xylose <=> UDP-L-arabinose. Reaction R01473. No gene is listed for this step.

[Further reactions]
Delta7-Avenasterol <=> 5-Dehydroavenasterol. Delta7-Avenasterol + 2 Ferrocytochrome b5 + Oxygen + 2 H+ <=> 5-Dehydroavenasterol + 2 Ferricytochrome b5 + 2 H2O (R07486, EC 1.14.19.20). Catalysed by Delta7-sterol 5-desaturase: Varpa_2527.
Episterol <=> 5-Dehydroepisterol. Episterol + 2 Ferrocytochrome b5 + Oxygen + 2 H+ <=> 5-Dehydroepisterol + 2 Ferricytochrome b5 + 2 H2O (R07491, EC 1.14.19.20). Catalysed by Delta7-sterol 5-desaturase: Varpa_2527.
3-Oxopropanoate <=> 3-Hydroxypropanoate. 3-Hydroxypropanoate + NADP+ <=> 3-Oxopropanoate + NADPH + H+ (R09289, EC 1.1.1.-). Catalysed by 3-hydroxypropanoate dehydrogenase: Varpa_2676.
3-Hydroxypropionyl-CoA <=> Propenoyl-CoA. 3-Hydroxypropionyl-CoA <=> Propenoyl-CoA + H2O (R03045, EC 4.2.1.17). Catalysed by enoyl-CoA hydratase: Varpa_5252.
Lathosterol <=> 7-Dehydrocholesterol. Lathosterol + 2 Ferrocytochrome b5 + Oxygen + 2 H+ <=> 7-Dehydrocholesterol + 2 Ferricytochrome b5 + 2 H2O (R07215, EC 1.14.19.20). Catalysed by Delta7-sterol 5-desaturase: Varpa_2527.
2-Hydroxymuconate <=> gamma-Oxalocrotonate (R03966, EC 5.3.2.6). Catalysed by 4-oxalocrotonate tautomerase: Varpa_0093, Varpa_5012.
2-Hydroxy-2,4-pentadienoate <=> 4-Hydroxy-2-oxopentanoate. 2-Hydroxy-2,4-pentadienoate + H2O <=> 4-Hydroxy-2-oxopentanoate (R02601, EC 4.2.1.80). Catalysed by 2-keto-4-pentenoate hydratase: Varpa_3109, Varpa_3162.
2-Hydroxy-5-methyl-cis,cis-muconate <=> 2-Oxo-5-methyl-cis-muconate (R05389, EC 5.3.2.6). Catalysed by 4-oxalocrotonate tautomerase: Varpa_0093, Varpa_5012.
3-Oxo-OPC8-CoA <=> OPC6-CoA. OPC6-CoA + Acetyl-CoA <=> CoA + 3-Oxo-OPC8-CoA (R07891, EC 2.3.1.16). Catalysed by acetyl-CoA acyltransferase: Varpa_0839, Varpa_2149.
3-Oxo-OPC6-CoA <=> OPC4-CoA. OPC4-CoA + Acetyl-CoA <=> CoA + 3-Oxo-OPC6-CoA (R07895, EC 2.3.1.16). Catalysed by acetyl-CoA acyltransferase: Varpa_0839, Varpa_2149.
3-Oxo-OPC4-CoA <=> (+)-7-Isojasmonic acid CoA. (+)-7-Isojasmonic acid CoA + Acetyl-CoA <=> CoA + 3-Oxo-OPC4-CoA (R07899, EC 2.3.1.16). Catalysed by acetyl-CoA acyltransferase: Varpa_0839, Varpa_2149.
